Pyruvate metabolism in Weissella confusa
Subsystem of Weissella_confusa_MAG_01_testmultiplegenomes (TheMEMOLab/SalmonMicrobialGenomeAtlas_SMGA), a genome-scale metabolic model of Weissella confusa. It holds 14 reactions and 13 genes.

- Acetaldehyde + CoA + NAD+ <=> Acetyl-CoA + H+ + NADH in the cytosol. acetaldehyde dehydrogenase (acetylating) (EC 1.2.1.10), encoded by Weissella_confusa_MAG_01__testmultiplegenomes.RAST.CDS.573 or Weissella_confusa_MAG_01__testmultiplegenomes.RAST.CDS.573.
- Acetyl-CoA + Carboxybiotin-carboxyl-carrier protein => Holocarboxylase (biotin covalent bound to Lys residue of apoC) + Malonyl-CoA in the cytosol. Acetyl-CoA:carbon-dioxide ligase (ADP-forming), encoded by (Weissella_confusa_MAG_01__testmultiplegenomes.RAST.CDS.663 or Weissella_confusa_MAG_01__testmultiplegenomes.RAST.CDS.122) and (Weissella_confusa_MAG_01__testmultiplegenomes.RAST.CDS.121 or Weissella_confusa_MAG_01__testmultiplegenomes.RAST.CDS.662).
- Acetate + ATP <=> Acetyl phosphate + ADP in the cytosol. acetate kinase (EC 2.7.2.1, 2.7.2.15), encoded by Weissella_confusa_MAG_01__testmultiplegenomes.RAST.CDS.1093.
- D-Glyceraldehyde + H+ + NADH <=> Glycerol + NAD+ in the cytosol. alcohol dehydrogenase (glycerol) (EC 1.1.1.21, 1.1.1.72), encoded by Weissella_confusa_MAG_01__testmultiplegenomes.RAST.CDS.573.
- butanol + NAD+ <=> Butanal + H+ + NADH in the cytosol. alcohol dehydrogenase (butanol) (EC 1.1.1, 1.1.1.-), encoded by Weissella_confusa_MAG_01__testmultiplegenomes.RAST.CDS.675 or Weissella_confusa_MAG_01__testmultiplegenomes.RAST.CDS.192.
- H+ + NADH + Propanal <=> NAD+ + 1-Propanol in the cytosol. alcohol dehydrogenase Propanal, encoded by Weissella_confusa_MAG_01__testmultiplegenomes.RAST.CDS.573.
- H+ + methylglyoxal + NADPH => hydroxyacetone + NADP+ in the cytosol. Aldose Reductase (Methylglyoxal) (EC 1.1.1, 1.1.1.-), encoded by Weissella_confusa_MAG_01__testmultiplegenomes.RAST.CDS.675 or Weissella_confusa_MAG_01__testmultiplegenomes.RAST.CDS.192.
- glycerone + Phosphoenolpyruvate => Dihydroxyacetone phosphate + Pyruvate in the cytosol. Dihydroxyacetone phosphotransferase (EC 2.7.1.121), encoded by Weissella_confusa_MAG_01__testmultiplegenomes.RAST.CDS.301.
- 2-Oxobutanoate + H+ + Pyruvate => (S)-2-Aceto-2-hydroxybutanoate + CO2 in the cytosol. 2-aceto-2-hydroxybutanoate synthase (EC 2.2.1.6), encoded by Weissella_confusa_MAG_01__testmultiplegenomes.RAST.CDS.666.
- D-lactate + NAD+ <=> H+ + NADH + Pyruvate in the cytosol. D-Lactate Dehydrogenase (EC 1.1.1.28), encoded by Weissella_confusa_MAG_01__testmultiplegenomes.RAST.CDS.910.
- H+ + O2 + phosphate + Pyruvate => Acetyl phosphate + CO2 + Hydrogen peroxide in the cytosol. pyruvate oxidase, encoded by Weissella_confusa_MAG_01__testmultiplegenomes.RAST.CDS.155.
- D-lactate + Ubiquinone-8 => Pyruvate + Ubiquinol-8 in the cytosol. D-lactate dehydrogenase, encoded by Weissella_confusa_MAG_01__testmultiplegenomes.RAST.CDS.910.
- L-lactate + Ubiquinone-8 => Pyruvate + Ubiquinol-8 in the cytosol. L-Lactate dehydrogenase (ubiquinone) (EC 1.1.2.3), encoded by Weissella_confusa_MAG_01__testmultiplegenomes.RAST.CDS.665.
- L-lactate + Menaquinone 8 => Menaquinol 8 + Pyruvate in the cytosol. L-Lactate dehydrogenase (menaquinone) (EC 1.1.2.3), encoded by Weissella_confusa_MAG_01__testmultiplegenomes.RAST.CDS.665.